Cardiolipin Biosynthesis CL(12:0/14:0/15:0/i-19:0) (SMP0264356)

Organism: Mus musculus
Category: Metabolite Pathway / Metabolic

Summary:
Cardiolipin (CL) is an important component of the inner mitochondrial membrane where it constitutes about 20% of the total lipid composition. It is essential for the optimal function of numerous enzymes that are involved in mitochondrial energy metabolism (Wikipedia). Cardiolipin biosynthesis occurs mainly in the mitochondria, but there also exists an alternative synthesis route for CDP-diacylglycerol that takes place in the endoplasmic reticulum. This second route may supplement this pathway. All membrane-localized enzymes are coloured dark green in the image. First, dihydroxyacetone phosphate (or glycerone phosphate) from glycolysis is used by the cytosolic enzyme glycerol-3-phosphate dehydrogenase [NAD(+)] to synthesize sn-glycerol 3-phosphate. Second, the mitochondrial outer membrane enzyme glycerol-3-phosphate acyltransferase esterifies an acyl-group to the sn-1 position of sn-glycerol 3-phosphate to form 1-acyl-sn-glycerol 3-phosphate (lysophosphatidic acid or LPA). Third, the enzyme 1-acyl-sn-glycerol-3-phosphate acyltransferase converts LPA into phosphatidic acid (PA or 1,2-diacyl-sn-glycerol 3-phosphate) by esterifying an acyl-group to the sn-2 position of the glycerol backbone. PA is then transferred to the inner mitochondrial membrane to continue cardiolipin synthesis. Fourth, magnesium-dependent phosphatidate cytidylyltransferase catalyzes the conversion of PA into CDP-diacylglycerol. Fifth, CDP-diacylglycerol--glycerol-3-phosphate 3-phosphatidyltransferase synthesizes phosphatidylglycerophosphate (PGP). Sixth, phosphatidylglycerophosphatase and protein-tyrosine phosphatase dephosphorylates PGP to form phosphatidylglycerol (PG). Last, cardiolipin synthase catalyzes the synthesis of cardiolipin by transferring a phosphatidyl group from a second CDP-diacylglycerol to PG. It requires a divalent metal cation cofactor.

References:
PMID 3027100, PMID 3755721, PMID 3015943, PMID 1721057, PMID 16682971, PMID 16141072